ccme_p (ZOROLOLO/Chroococcidiopsis_GEM): 2,5-xylenol and 3,5-xylenol degradation
Organism: an organism or community that the file does not name
11 reactions and 7 genes.

- H2O + NADP + p-Hydroxybenzaldehyde <-> 2 H+ + NADPH + 4-Hydroxybenzoate in the cytosol. 4-Hydroxybenzaldehyde:NADP+ oxidoreductase (EC 1.2.1.96), encoded by NZ_CP083761_1_1101 or NZ_CP083761_1_3811 or NZ_CP083761_1_3982. KEGG R01294; MetaNetX MNXR106904.
- H2O + NADP + Benzaldehyde <-> 2 H+ + NADPH + Benzoate in the cytosol. benzaldehyde:NADP+ oxidoreductase (EC 1.2.1.7), encoded by NZ_CP083761_1_1101. KEGG R01420; MetaNetX MNXR106982.
- NAD + 2-phenylethanol <-> H+ + NADH + alpha-Tolualdehyde in the cytosol. Phenylethylalcohol:NAD+ oxidoreductase (EC 1.1.1.1), encoded by NZ_CP083761_1_2855 or NZ_CP083761_1_3654 or NZ_CP083761_1_3656. KEGG R02611; MetaNetX MNXR95722.
- D-Citramalate <-> H2O + Citraconate in the cytosol. (R)-2-Methylmalate hydro-lyase (EC 4.2.1.35), encoded by NZ_CP083761_1_2810. KEGG R03896; MetaNetX MNXR108509.
- NAD + Tyrosol <-> H+ + NADH + 4-Hydroxyphenylacetaldehyde in the cytosol. 4-Hydroxyphenylethanol:NAD+ oxidoreductase (EC 1.1.1.1), encoded by NZ_CP083761_1_2855 or NZ_CP083761_1_3654 or NZ_CP083761_1_3656. KEGG R04304; MetaNetX MNXR108795.
- H2O + NADP + p-Tolualdehyde <-> 2 H+ + NADPH + Toluate in the cytosol. p-Methylbenzaldehyde:NADP+ oxidoreductase (EC 1.2.1.28), encoded by NZ_CP083761_1_1101. KEGG R05289; MetaNetX MNXR109459.
- H2O + NAD + p-Tolualdehyde <-> 2 H+ + NADH + Toluate in the cytosol. Benzaldehyde dehydrogenase (EC 1.2.1.7), encoded by NZ_CP083761_1_1101. MetaNetX MNXR95031.
- H2O + NADP + o-Tolualdehyde <-> 2 H+ + NADPH + o-Toluate in the cytosol. rxn03934 (EC 1.2.1.28), encoded by NZ_CP083761_1_1101. KEGG R05663; MetaNetX MNXR109745.
- H2O + NADP + m-Tolualdehyde <-> 2 H+ + NADPH + m-toluate in the cytosol. rxn03935 (EC 1.2.1.28), encoded by NZ_CP083761_1_1101. KEGG R05664; MetaNetX MNXR109746.
- H2O + NAD + m-Tolualdehyde <-> 2 H+ + NADH + m-toluate in the cytosol. Benzaldehyde dehydrogenase (EC 1.2.1.7), encoded by NZ_CP083761_1_1101. MetaNetX MNXR94915.
- H2O + NADP + 3-Hydroxybenzaldehyde <-> 2 H+ + NADPH + 3-Hydroxybenzoate in the cytosol. 3-hydroxybenzaldehyde:NADP+ oxidoreductase (EC 1.2.1.7), encoded by NZ_CP083761_1_1101. KEGG R07666; MetaNetX MNXR111261.

Genes: NZ_CP083761_1_1101, NZ_CP083761_1_3811, NZ_CP083761_1_3982, NZ_CP083761_1_2855, NZ_CP083761_1_3654, NZ_CP083761_1_3656, NZ_CP083761_1_2810